Cardiolipin Biosynthesis CL(15:0/i-16:0/i-18:0/a-25:0) (SMP0279687)

Organism: Mus musculus
Category: Metabolite Pathway / Metabolic

Summary:
Cardiolipin (CL) is an important component of the inner mitochondrial membrane where it constitutes about 20% of the total lipid composition. It is essential for the optimal function of numerous enzymes that are involved in mitochondrial energy metabolism (Wikipedia). Cardiolipin biosynthesis occurs mainly in the mitochondria, but there also exists an alternative synthesis route for CDP-diacylglycerol that takes place in the endoplasmic reticulum. This second route may supplement this pathway. All membrane-localized enzymes are coloured dark green in the image. First, dihydroxyacetone phosphate (or glycerone phosphate) from glycolysis is used by the cytosolic enzyme glycerol-3-phosphate dehydrogenase [NAD(+)] to synthesize sn-glycerol 3-phosphate. Second, the mitochondrial outer membrane enzyme glycerol-3-phosphate acyltransferase esterifies an acyl-group to the sn-1 position of sn-glycerol 3-phosphate to form 1-acyl-sn-glycerol 3-phosphate (lysophosphatidic acid or LPA). Third, the enzyme 1-acyl-sn-glycerol-3-phosphate acyltransferase converts LPA into phosphatidic acid (PA or 1,2-diacyl-sn-glycerol 3-phosphate) by esterifying an acyl-group to the sn-2 position of the glycerol backbone. PA is then transferred to the inner mitochondrial membrane to continue cardiolipin synthesis. Fourth, magnesium-dependent phosphatidate cytidylyltransferase catalyzes the conversion of PA into CDP-diacylglycerol. Fifth, CDP-diacylglycerol--glycerol-3-phosphate 3-phosphatidyltransferase synthesizes phosphatidylglycerophosphate (PGP). Sixth, phosphatidylglycerophosphatase and protein-tyrosine phosphatase dephosphorylates PGP to form phosphatidylglycerol (PG). Last, cardiolipin synthase catalyzes the synthesis of cardiolipin by transferring a phosphatidyl group from a second CDP-diacylglycerol to PG. It requires a divalent metal cation cofactor.

References:
PMID 3027100, PMID 3755721, PMID 3015943, PMID 1721057, PMID 16682971, PMID 16141072